Cardiolipin synthase (CRLS1, UniProt Q9UJA2) (part 66 of 108)

Organism: Homo sapiens

Reactions catalysed:
PG(i-12:0/i-18:0) + CDP-DG(i-22:0/i-13:0) => CL(i-12:0/i-18:0/i-22:0/i-13:0) + Cytidine monophosphate
PG(i-12:0/i-18:0) + CDP-DG(i-22:0/i-14:0) => CL(i-12:0/i-18:0/i-22:0/i-14:0) + Cytidine monophosphate
PG(i-12:0/i-18:0) + CDP-DG(i-22:0/i-15:0) => CL(i-12:0/i-18:0/i-22:0/i-15:0) + Cytidine monophosphate
PG(i-12:0/i-18:0) + CDP-DG(i-22:0/i-16:0) => CL(i-12:0/i-18:0/i-22:0/i-16:0) + Cytidine monophosphate
PG(i-12:0/i-18:0) + CDP-DG(i-22:0/i-17:0) => CL(i-12:0/i-18:0/i-22:0/i-17:0) + Cytidine monophosphate
PG(i-12:0/i-18:0) + CDP-DG(i-22:0/i-18:0) => CL(i-12:0/i-18:0/i-22:0/i-18:0) + Cytidine monophosphate
PG(i-12:0/i-18:0) + CDP-DG(i-22:0/i-19:0) => CL(i-12:0/i-18:0/i-22:0/i-19:0) + Cytidine monophosphate
PG(i-12:0/i-18:0) + CDP-DG(i-22:0/i-20:0) => CL(i-12:0/i-18:0/i-22:0/i-20:0) + Cytidine monophosphate
PG(i-12:0/i-18:0) + CDP-DG(i-22:0/i-21:0) => CL(i-12:0/i-18:0/i-22:0/i-21:0) + Cytidine monophosphate
PG(i-12:0/i-18:0) + CDP-DG(i-22:0/i-22:0) => CL(i-12:0/i-18:0/i-22:0/i-22:0) + Cytidine monophosphate
PG(i-12:0/i-18:0) + CDP-DG(i-22:0/i-24:0) => CL(i-12:0/i-18:0/i-22:0/i-24:0) + Cytidine monophosphate
PG(i-12:0/i-18:0) + CDP-DG(i-24:0/18:2(9Z,11Z)) => CL(i-12:0/i-18:0/i-24:0/18:2(9Z,11Z)) + Cytidine monophosphate
PG(i-12:0/i-18:0) + CDP-DG(i-24:0/a-13:0) => CL(i-12:0/i-18:0/i-24:0/a-13:0) + Cytidine monophosphate
PG(i-12:0/i-18:0) + CDP-DG(i-24:0/a-15:0) => CL(i-12:0/i-18:0/i-24:0/a-15:0) + Cytidine monophosphate
PG(i-12:0/i-18:0) + CDP-DG(i-24:0/a-17:0) => CL(i-12:0/i-18:0/i-24:0/a-17:0) + Cytidine monophosphate
PG(i-12:0/i-18:0) + CDP-DG(i-24:0/a-21:0) => CL(i-12:0/i-18:0/i-24:0/a-21:0) + Cytidine monophosphate
PG(i-12:0/i-18:0) + CDP-DG(i-24:0/a-25:0) => CL(i-12:0/i-18:0/i-24:0/a-25:0) + Cytidine monophosphate
PG(i-12:0/i-18:0) + CDP-DG(i-24:0/i-12:0) => CL(i-12:0/i-18:0/i-24:0/i-12:0) + Cytidine monophosphate
PG(i-12:0/i-18:0) + CDP-DG(i-24:0/i-13:0) => CL(i-12:0/i-18:0/i-24:0/i-13:0) + Cytidine monophosphate
PG(i-12:0/i-18:0) + CDP-DG(i-24:0/i-14:0) => CL(i-12:0/i-18:0/i-24:0/i-14:0) + Cytidine monophosphate
PG(i-12:0/i-18:0) + CDP-DG(i-24:0/i-15:0) => CL(i-12:0/i-18:0/i-24:0/i-15:0) + Cytidine monophosphate
PG(i-12:0/i-18:0) + CDP-DG(i-24:0/i-16:0) => CL(i-12:0/i-18:0/i-24:0/i-16:0) + Cytidine monophosphate
PG(i-12:0/i-18:0) + CDP-DG(i-24:0/i-17:0) => CL(i-12:0/i-18:0/i-24:0/i-17:0) + Cytidine monophosphate
PG(i-12:0/i-18:0) + CDP-DG(i-24:0/i-18:0) => CL(i-12:0/i-18:0/i-24:0/i-18:0) + Cytidine monophosphate
PG(i-12:0/i-18:0) + CDP-DG(i-24:0/i-19:0) => CL(i-12:0/i-18:0/i-24:0/i-19:0) + Cytidine monophosphate
PG(i-12:0/i-18:0) + CDP-DG(i-24:0/i-20:0) => CL(i-12:0/i-18:0/i-24:0/i-20:0) + Cytidine monophosphate
PG(i-12:0/i-18:0) + CDP-DG(i-24:0/i-21:0) => CL(i-12:0/i-18:0/i-24:0/i-21:0) + Cytidine monophosphate
PG(i-12:0/i-18:0) + CDP-DG(i-24:0/i-22:0) => CL(i-12:0/i-18:0/i-24:0/i-22:0) + Cytidine monophosphate
PG(i-12:0/i-18:0) + CDP-DG(i-24:0/i-24:0) => CL(i-12:0/i-18:0/i-24:0/i-24:0) + Cytidine monophosphate
PG(i-12:0/i-19:0) + CDP-DG(18:2(9Z,11Z)/18:2(9Z,11Z)) => CL(i-12:0/i-19:0/18:2(9Z,11Z)/18:2(9Z,11Z)) + Cytidine monophosphate
PG(i-12:0/i-19:0) + CDP-DG(18:2(9Z,11Z)/a-13:0) => CL(i-12:0/i-19:0/18:2(9Z,11Z)/a-13:0) + Cytidine monophosphate
PG(i-12:0/i-19:0) + CDP-DG(18:2(9Z,11Z)/a-15:0) => CL(i-12:0/i-19:0/18:2(9Z,11Z)/a-15:0) + Cytidine monophosphate
PG(i-12:0/i-19:0) + CDP-DG(18:2(9Z,11Z)/a-17:0) => CL(i-12:0/i-19:0/18:2(9Z,11Z)/a-17:0) + Cytidine monophosphate
PG(i-12:0/i-19:0) + CDP-DG(18:2(9Z,11Z)/a-21:0) => CL(i-12:0/i-19:0/18:2(9Z,11Z)/a-21:0) + Cytidine monophosphate
PG(i-12:0/i-19:0) + CDP-DG(18:2(9Z,11Z)/a-25:0) => CL(i-12:0/i-19:0/18:2(9Z,11Z)/a-25:0) + Cytidine monophosphate
PG(i-12:0/i-19:0) + CDP-DG(18:2(9Z,11Z)/i-12:0) => CL(i-12:0/i-19:0/18:2(9Z,11Z)/i-12:0) + Cytidine monophosphate
PG(i-12:0/i-19:0) + CDP-DG(18:2(9Z,11Z)/i-13:0) => CL(i-12:0/i-19:0/18:2(9Z,11Z)/i-13:0) + Cytidine monophosphate
PG(i-12:0/i-19:0) + CDP-DG(18:2(9Z,11Z)/i-14:0) => CL(i-12:0/i-19:0/18:2(9Z,11Z)/i-14:0) + Cytidine monophosphate
PG(i-12:0/i-19:0) + CDP-DG(18:2(9Z,11Z)/i-15:0) => CL(i-12:0/i-19:0/18:2(9Z,11Z)/i-15:0) + Cytidine monophosphate
PG(i-12:0/i-19:0) + CDP-DG(18:2(9Z,11Z)/i-16:0) => CL(i-12:0/i-19:0/18:2(9Z,11Z)/i-16:0) + Cytidine monophosphate
PG(i-12:0/i-19:0) + CDP-DG(18:2(9Z,11Z)/i-17:0) => CL(i-12:0/i-19:0/18:2(9Z,11Z)/i-17:0) + Cytidine monophosphate
PG(i-12:0/i-19:0) + CDP-DG(18:2(9Z,11Z)/i-18:0) => CL(i-12:0/i-19:0/18:2(9Z,11Z)/i-18:0) + Cytidine monophosphate
PG(i-12:0/i-19:0) + CDP-DG(18:2(9Z,11Z)/i-19:0) => CL(i-12:0/i-19:0/18:2(9Z,11Z)/i-19:0) + Cytidine monophosphate
PG(i-12:0/i-19:0) + CDP-DG(18:2(9Z,11Z)/i-20:0) => CL(i-12:0/i-19:0/18:2(9Z,11Z)/i-20:0) + Cytidine monophosphate
PG(i-12:0/i-19:0) + CDP-DG(18:2(9Z,11Z)/i-21:0) => CL(i-12:0/i-19:0/18:2(9Z,11Z)/i-21:0) + Cytidine monophosphate
PG(i-12:0/i-19:0) + CDP-DG(18:2(9Z,11Z)/i-22:0) => CL(i-12:0/i-19:0/18:2(9Z,11Z)/i-22:0) + Cytidine monophosphate
PG(i-12:0/i-19:0) + CDP-DG(18:2(9Z,11Z)/i-24:0) => CL(i-12:0/i-19:0/18:2(9Z,11Z)/i-24:0) + Cytidine monophosphate
PG(i-12:0/i-19:0) + CDP-DG(a-13:0/18:2(9Z,11Z)) => CL(i-12:0/i-19:0/a-13:0/18:2(9Z,11Z)) + Cytidine monophosphate
PG(i-12:0/i-19:0) + CDP-DG(a-13:0/a-13:0) => CL(i-12:0/i-19:0/a-13:0/a-13:0) + Cytidine monophosphate
PG(i-12:0/i-19:0) + CDP-DG(a-13:0/a-15:0) => CL(i-12:0/i-19:0/a-13:0/a-15:0) + Cytidine monophosphate
PG(i-12:0/i-19:0) + CDP-DG(a-13:0/a-17:0) => CL(i-12:0/i-19:0/a-13:0/a-17:0) + Cytidine monophosphate
PG(i-12:0/i-19:0) + CDP-DG(a-13:0/a-21:0) => CL(i-12:0/i-19:0/a-13:0/a-21:0) + Cytidine monophosphate
PG(i-12:0/i-19:0) + CDP-DG(a-13:0/a-25:0) => CL(i-12:0/i-19:0/a-13:0/a-25:0) + Cytidine monophosphate
PG(i-12:0/i-19:0) + CDP-DG(a-13:0/i-12:0) => CL(i-12:0/i-19:0/a-13:0/i-12:0) + Cytidine monophosphate
PG(i-12:0/i-19:0) + CDP-DG(a-13:0/i-13:0) => CL(i-12:0/i-19:0/a-13:0/i-13:0) + Cytidine monophosphate
PG(i-12:0/i-19:0) + CDP-DG(a-13:0/i-14:0) => CL(i-12:0/i-19:0/a-13:0/i-14:0) + Cytidine monophosphate
PG(i-12:0/i-19:0) + CDP-DG(a-13:0/i-15:0) => CL(i-12:0/i-19:0/a-13:0/i-15:0) + Cytidine monophosphate
PG(i-12:0/i-19:0) + CDP-DG(a-13:0/i-16:0) => CL(i-12:0/i-19:0/a-13:0/i-16:0) + Cytidine monophosphate
PG(i-12:0/i-19:0) + CDP-DG(a-13:0/i-17:0) => CL(i-12:0/i-19:0/a-13:0/i-17:0) + Cytidine monophosphate
PG(i-12:0/i-19:0) + CDP-DG(a-13:0/i-18:0) => CL(i-12:0/i-19:0/a-13:0/i-18:0) + Cytidine monophosphate
PG(i-12:0/i-19:0) + CDP-DG(a-13:0/i-19:0) => CL(i-12:0/i-19:0/a-13:0/i-19:0) + Cytidine monophosphate
PG(i-12:0/i-19:0) + CDP-DG(a-13:0/i-20:0) => CL(i-12:0/i-19:0/a-13:0/i-20:0) + Cytidine monophosphate
PG(i-12:0/i-19:0) + CDP-DG(a-13:0/i-21:0) => CL(i-12:0/i-19:0/a-13:0/i-21:0) + Cytidine monophosphate
PG(i-12:0/i-19:0) + CDP-DG(a-13:0/i-22:0) => CL(i-12:0/i-19:0/a-13:0/i-22:0) + Cytidine monophosphate
PG(i-12:0/i-19:0) + CDP-DG(a-13:0/i-24:0) => CL(i-12:0/i-19:0/a-13:0/i-24:0) + Cytidine monophosphate
PG(i-12:0/i-19:0) + CDP-DG(a-15:0/18:2(9Z,11Z)) => CL(i-12:0/i-19:0/a-15:0/18:2(9Z,11Z)) + Cytidine monophosphate
PG(i-12:0/i-19:0) + CDP-DG(a-15:0/a-13:0) => CL(i-12:0/i-19:0/a-15:0/a-13:0) + Cytidine monophosphate
PG(i-12:0/i-19:0) + CDP-DG(a-15:0/a-15:0) => CL(i-12:0/i-19:0/a-15:0/a-15:0) + Cytidine monophosphate
PG(i-12:0/i-19:0) + CDP-DG(a-15:0/a-17:0) => CL(i-12:0/i-19:0/a-15:0/a-17:0) + Cytidine monophosphate
PG(i-12:0/i-19:0) + CDP-DG(a-15:0/a-21:0) => CL(i-12:0/i-19:0/a-15:0/a-21:0) + Cytidine monophosphate
PG(i-12:0/i-19:0) + CDP-DG(a-15:0/a-25:0) => CL(i-12:0/i-19:0/a-15:0/a-25:0) + Cytidine monophosphate
PG(i-12:0/i-19:0) + CDP-DG(a-15:0/i-12:0) => CL(i-12:0/i-19:0/a-15:0/i-12:0) + Cytidine monophosphate
PG(i-12:0/i-19:0) + CDP-DG(a-15:0/i-13:0) => CL(i-12:0/i-19:0/a-15:0/i-13:0) + Cytidine monophosphate
PG(i-12:0/i-19:0) + CDP-DG(a-15:0/i-14:0) => CL(i-12:0/i-19:0/a-15:0/i-14:0) + Cytidine monophosphate
PG(i-12:0/i-19:0) + CDP-DG(a-15:0/i-15:0) => CL(i-12:0/i-19:0/a-15:0/i-15:0) + Cytidine monophosphate
PG(i-12:0/i-19:0) + CDP-DG(a-15:0/i-16:0) => CL(i-12:0/i-19:0/a-15:0/i-16:0) + Cytidine monophosphate
PG(i-12:0/i-19:0) + CDP-DG(a-15:0/i-17:0) => CL(i-12:0/i-19:0/a-15:0/i-17:0) + Cytidine monophosphate
PG(i-12:0/i-19:0) + CDP-DG(a-15:0/i-18:0) => CL(i-12:0/i-19:0/a-15:0/i-18:0) + Cytidine monophosphate
PG(i-12:0/i-19:0) + CDP-DG(a-15:0/i-19:0) => CL(i-12:0/i-19:0/a-15:0/i-19:0) + Cytidine monophosphate
PG(i-12:0/i-19:0) + CDP-DG(a-15:0/i-20:0) => CL(i-12:0/i-19:0/a-15:0/i-20:0) + Cytidine monophosphate
PG(i-12:0/i-19:0) + CDP-DG(a-15:0/i-21:0) => CL(i-12:0/i-19:0/a-15:0/i-21:0) + Cytidine monophosphate
PG(i-12:0/i-19:0) + CDP-DG(a-15:0/i-22:0) => CL(i-12:0/i-19:0/a-15:0/i-22:0) + Cytidine monophosphate
PG(i-12:0/i-19:0) + CDP-DG(a-15:0/i-24:0) => CL(i-12:0/i-19:0/a-15:0/i-24:0) + Cytidine monophosphate
PG(i-12:0/i-19:0) + CDP-DG(a-17:0/18:2(9Z,11Z)) => CL(i-12:0/i-19:0/a-17:0/18:2(9Z,11Z)) + Cytidine monophosphate
PG(i-12:0/i-19:0) + CDP-DG(a-17:0/a-13:0) => CL(i-12:0/i-19:0/a-17:0/a-13:0) + Cytidine monophosphate
PG(i-12:0/i-19:0) + CDP-DG(a-17:0/a-15:0) => CL(i-12:0/i-19:0/a-17:0/a-15:0) + Cytidine monophosphate
PG(i-12:0/i-19:0) + CDP-DG(a-17:0/a-17:0) => CL(i-12:0/i-19:0/a-17:0/a-17:0) + Cytidine monophosphate
PG(i-12:0/i-19:0) + CDP-DG(a-17:0/a-21:0) => CL(i-12:0/i-19:0/a-17:0/a-21:0) + Cytidine monophosphate
PG(i-12:0/i-19:0) + CDP-DG(a-17:0/a-25:0) => CL(i-12:0/i-19:0/a-17:0/a-25:0) + Cytidine monophosphate
PG(i-12:0/i-19:0) + CDP-DG(a-17:0/i-12:0) => CL(i-12:0/i-19:0/a-17:0/i-12:0) + Cytidine monophosphate
PG(i-12:0/i-19:0) + CDP-DG(a-17:0/i-13:0) => CL(i-12:0/i-19:0/a-17:0/i-13:0) + Cytidine monophosphate
PG(i-12:0/i-19:0) + CDP-DG(a-17:0/i-14:0) => CL(i-12:0/i-19:0/a-17:0/i-14:0) + Cytidine monophosphate
PG(i-12:0/i-19:0) + CDP-DG(a-17:0/i-15:0) => CL(i-12:0/i-19:0/a-17:0/i-15:0) + Cytidine monophosphate
PG(i-12:0/i-19:0) + CDP-DG(a-17:0/i-16:0) => CL(i-12:0/i-19:0/a-17:0/i-16:0) + Cytidine monophosphate
PG(i-12:0/i-19:0) + CDP-DG(a-17:0/i-17:0) => CL(i-12:0/i-19:0/a-17:0/i-17:0) + Cytidine monophosphate
PG(i-12:0/i-19:0) + CDP-DG(a-17:0/i-18:0) => CL(i-12:0/i-19:0/a-17:0/i-18:0) + Cytidine monophosphate
PG(i-12:0/i-19:0) + CDP-DG(a-17:0/i-19:0) => CL(i-12:0/i-19:0/a-17:0/i-19:0) + Cytidine monophosphate
PG(i-12:0/i-19:0) + CDP-DG(a-17:0/i-20:0) => CL(i-12:0/i-19:0/a-17:0/i-20:0) + Cytidine monophosphate
PG(i-12:0/i-19:0) + CDP-DG(a-17:0/i-21:0) => CL(i-12:0/i-19:0/a-17:0/i-21:0) + Cytidine monophosphate
PG(i-12:0/i-19:0) + CDP-DG(a-17:0/i-22:0) => CL(i-12:0/i-19:0/a-17:0/i-22:0) + Cytidine monophosphate
PG(i-12:0/i-19:0) + CDP-DG(a-17:0/i-24:0) => CL(i-12:0/i-19:0/a-17:0/i-24:0) + Cytidine monophosphate
PG(i-12:0/i-19:0) + CDP-DG(a-21:0/18:2(9Z,11Z)) => CL(i-12:0/i-19:0/a-21:0/18:2(9Z,11Z)) + Cytidine monophosphate
PG(i-12:0/i-19:0) + CDP-DG(a-21:0/a-13:0) => CL(i-12:0/i-19:0/a-21:0/a-13:0) + Cytidine monophosphate
PG(i-12:0/i-19:0) + CDP-DG(a-21:0/a-15:0) => CL(i-12:0/i-19:0/a-21:0/a-15:0) + Cytidine monophosphate
PG(i-12:0/i-19:0) + CDP-DG(a-21:0/a-17:0) => CL(i-12:0/i-19:0/a-21:0/a-17:0) + Cytidine monophosphate
PG(i-12:0/i-19:0) + CDP-DG(a-21:0/a-21:0) => CL(i-12:0/i-19:0/a-21:0/a-21:0) + Cytidine monophosphate
PG(i-12:0/i-19:0) + CDP-DG(a-21:0/a-25:0) => CL(i-12:0/i-19:0/a-21:0/a-25:0) + Cytidine monophosphate
PG(i-12:0/i-19:0) + CDP-DG(a-21:0/i-12:0) => CL(i-12:0/i-19:0/a-21:0/i-12:0) + Cytidine monophosphate
PG(i-12:0/i-19:0) + CDP-DG(a-21:0/i-13:0) => CL(i-12:0/i-19:0/a-21:0/i-13:0) + Cytidine monophosphate
PG(i-12:0/i-19:0) + CDP-DG(a-21:0/i-14:0) => CL(i-12:0/i-19:0/a-21:0/i-14:0) + Cytidine monophosphate
PG(i-12:0/i-19:0) + CDP-DG(a-21:0/i-15:0) => CL(i-12:0/i-19:0/a-21:0/i-15:0) + Cytidine monophosphate
PG(i-12:0/i-19:0) + CDP-DG(a-21:0/i-16:0) => CL(i-12:0/i-19:0/a-21:0/i-16:0) + Cytidine monophosphate
PG(i-12:0/i-19:0) + CDP-DG(a-21:0/i-17:0) => CL(i-12:0/i-19:0/a-21:0/i-17:0) + Cytidine monophosphate
PG(i-12:0/i-19:0) + CDP-DG(a-21:0/i-18:0) => CL(i-12:0/i-19:0/a-21:0/i-18:0) + Cytidine monophosphate
PG(i-12:0/i-19:0) + CDP-DG(a-21:0/i-19:0) => CL(i-12:0/i-19:0/a-21:0/i-19:0) + Cytidine monophosphate
PG(i-12:0/i-19:0) + CDP-DG(a-21:0/i-20:0) => CL(i-12:0/i-19:0/a-21:0/i-20:0) + Cytidine monophosphate
PG(i-12:0/i-19:0) + CDP-DG(a-21:0/i-21:0) => CL(i-12:0/i-19:0/a-21:0/i-21:0) + Cytidine monophosphate
PG(i-12:0/i-19:0) + CDP-DG(a-21:0/i-22:0) => CL(i-12:0/i-19:0/a-21:0/i-22:0) + Cytidine monophosphate
PG(i-12:0/i-19:0) + CDP-DG(a-21:0/i-24:0) => CL(i-12:0/i-19:0/a-21:0/i-24:0) + Cytidine monophosphate
PG(i-12:0/i-19:0) + CDP-DG(a-25:0/18:2(9Z,11Z)) => CL(i-12:0/i-19:0/a-25:0/18:2(9Z,11Z)) + Cytidine monophosphate
PG(i-12:0/i-19:0) + CDP-DG(a-25:0/a-13:0) => CL(i-12:0/i-19:0/a-25:0/a-13:0) + Cytidine monophosphate
PG(i-12:0/i-19:0) + CDP-DG(a-25:0/a-15:0) => CL(i-12:0/i-19:0/a-25:0/a-15:0) + Cytidine monophosphate
PG(i-12:0/i-19:0) + CDP-DG(a-25:0/a-17:0) => CL(i-12:0/i-19:0/a-25:0/a-17:0) + Cytidine monophosphate
PG(i-12:0/i-19:0) + CDP-DG(a-25:0/a-21:0) => CL(i-12:0/i-19:0/a-25:0/a-21:0) + Cytidine monophosphate
PG(i-12:0/i-19:0) + CDP-DG(a-25:0/a-25:0) => CL(i-12:0/i-19:0/a-25:0/a-25:0) + Cytidine monophosphate
PG(i-12:0/i-19:0) + CDP-DG(a-25:0/i-12:0) => CL(i-12:0/i-19:0/a-25:0/i-12:0) + Cytidine monophosphate
PG(i-12:0/i-19:0) + CDP-DG(a-25:0/i-13:0) => CL(i-12:0/i-19:0/a-25:0/i-13:0) + Cytidine monophosphate
PG(i-12:0/i-19:0) + CDP-DG(a-25:0/i-14:0) => CL(i-12:0/i-19:0/a-25:0/i-14:0) + Cytidine monophosphate
PG(i-12:0/i-19:0) + CDP-DG(a-25:0/i-15:0) => CL(i-12:0/i-19:0/a-25:0/i-15:0) + Cytidine monophosphate
PG(i-12:0/i-19:0) + CDP-DG(a-25:0/i-16:0) => CL(i-12:0/i-19:0/a-25:0/i-16:0) + Cytidine monophosphate
PG(i-12:0/i-19:0) + CDP-DG(a-25:0/i-17:0) => CL(i-12:0/i-19:0/a-25:0/i-17:0) + Cytidine monophosphate
PG(i-12:0/i-19:0) + CDP-DG(a-25:0/i-18:0) => CL(i-12:0/i-19:0/a-25:0/i-18:0) + Cytidine monophosphate
PG(i-12:0/i-19:0) + CDP-DG(a-25:0/i-19:0) => CL(i-12:0/i-19:0/a-25:0/i-19:0) + Cytidine monophosphate
PG(i-12:0/i-19:0) + CDP-DG(a-25:0/i-20:0) => CL(i-12:0/i-19:0/a-25:0/i-20:0) + Cytidine monophosphate
PG(i-12:0/i-19:0) + CDP-DG(a-25:0/i-21:0) => CL(i-12:0/i-19:0/a-25:0/i-21:0) + Cytidine monophosphate
PG(i-12:0/i-19:0) + CDP-DG(a-25:0/i-22:0) => CL(i-12:0/i-19:0/a-25:0/i-22:0) + Cytidine monophosphate
PG(i-12:0/i-19:0) + CDP-DG(a-25:0/i-24:0) => CL(i-12:0/i-19:0/a-25:0/i-24:0) + Cytidine monophosphate
PG(i-12:0/i-19:0) + CDP-DG(i-12:0/18:2(9Z,11Z)) => CL(i-12:0/i-19:0/i-12:0/18:2(9Z,11Z)) + Cytidine monophosphate
PG(i-12:0/i-19:0) + CDP-DG(i-12:0/a-13:0) => CL(i-12:0/i-19:0/i-12:0/a-13:0) + Cytidine monophosphate
PG(i-12:0/i-19:0) + CDP-DG(i-12:0/a-15:0) => CL(i-12:0/i-19:0/i-12:0/a-15:0) + Cytidine monophosphate
PG(i-12:0/i-19:0) + CDP-DG(i-12:0/a-17:0) => CL(i-12:0/i-19:0/i-12:0/a-17:0) + Cytidine monophosphate
PG(i-12:0/i-19:0) + CDP-DG(i-12:0/a-21:0) => CL(i-12:0/i-19:0/i-12:0/a-21:0) + Cytidine monophosphate
PG(i-12:0/i-19:0) + CDP-DG(i-12:0/a-25:0) => CL(i-12:0/i-19:0/i-12:0/a-25:0) + Cytidine monophosphate
PG(i-12:0/i-19:0) + CDP-DG(i-12:0/i-12:0) => CL(i-12:0/i-19:0/i-12:0/i-12:0) + Cytidine monophosphate
PG(i-12:0/i-19:0) + CDP-DG(i-12:0/i-13:0) => CL(i-12:0/i-19:0/i-12:0/i-13:0) + Cytidine monophosphate
PG(i-12:0/i-19:0) + CDP-DG(i-12:0/i-14:0) => CL(i-12:0/i-19:0/i-12:0/i-14:0) + Cytidine monophosphate
PG(i-12:0/i-19:0) + CDP-DG(i-12:0/i-15:0) => CL(i-12:0/i-19:0/i-12:0/i-15:0) + Cytidine monophosphate
PG(i-12:0/i-19:0) + CDP-DG(i-12:0/i-16:0) => CL(i-12:0/i-19:0/i-12:0/i-16:0) + Cytidine monophosphate
PG(i-12:0/i-19:0) + CDP-DG(i-12:0/i-17:0) => CL(i-12:0/i-19:0/i-12:0/i-17:0) + Cytidine monophosphate
PG(i-12:0/i-19:0) + CDP-DG(i-12:0/i-18:0) => CL(i-12:0/i-19:0/i-12:0/i-18:0) + Cytidine monophosphate
PG(i-12:0/i-19:0) + CDP-DG(i-12:0/i-19:0) => CL(i-12:0/i-19:0/i-12:0/i-19:0) + Cytidine monophosphate
PG(i-12:0/i-19:0) + CDP-DG(i-12:0/i-20:0) => CL(i-12:0/i-19:0/i-12:0/i-20:0) + Cytidine monophosphate
PG(i-12:0/i-19:0) + CDP-DG(i-12:0/i-21:0) => CL(i-12:0/i-19:0/i-12:0/i-21:0) + Cytidine monophosphate
PG(i-12:0/i-19:0) + CDP-DG(i-12:0/i-22:0) => CL(i-12:0/i-19:0/i-12:0/i-22:0) + Cytidine monophosphate
PG(i-12:0/i-19:0) + CDP-DG(i-12:0/i-24:0) => CL(i-12:0/i-19:0/i-12:0/i-24:0) + Cytidine monophosphate
PG(i-12:0/i-19:0) + CDP-DG(i-13:0/18:2(9Z,11Z)) => CL(i-12:0/i-19:0/i-13:0/18:2(9Z,11Z)) + Cytidine monophosphate
PG(i-12:0/i-19:0) + CDP-DG(i-13:0/a-13:0) => CL(i-12:0/i-19:0/i-13:0/a-13:0) + Cytidine monophosphate
PG(i-12:0/i-19:0) + CDP-DG(i-13:0/a-15:0) => CL(i-12:0/i-19:0/i-13:0/a-15:0) + Cytidine monophosphate
PG(i-12:0/i-19:0) + CDP-DG(i-13:0/a-17:0) => CL(i-12:0/i-19:0/i-13:0/a-17:0) + Cytidine monophosphate
PG(i-12:0/i-19:0) + CDP-DG(i-13:0/a-21:0) => CL(i-12:0/i-19:0/i-13:0/a-21:0) + Cytidine monophosphate
PG(i-12:0/i-19:0) + CDP-DG(i-13:0/a-25:0) => CL(i-12:0/i-19:0/i-13:0/a-25:0) + Cytidine monophosphate
PG(i-12:0/i-19:0) + CDP-DG(i-13:0/i-12:0) => CL(i-12:0/i-19:0/i-13:0/i-12:0) + Cytidine monophosphate
PG(i-12:0/i-19:0) + CDP-DG(i-13:0/i-13:0) => CL(i-12:0/i-19:0/i-13:0/i-13:0) + Cytidine monophosphate
PG(i-12:0/i-19:0) + CDP-DG(i-13:0/i-14:0) => CL(i-12:0/i-19:0/i-13:0/i-14:0) + Cytidine monophosphate
PG(i-12:0/i-19:0) + CDP-DG(i-13:0/i-15:0) => CL(i-12:0/i-19:0/i-13:0/i-15:0) + Cytidine monophosphate
PG(i-12:0/i-19:0) + CDP-DG(i-13:0/i-16:0) => CL(i-12:0/i-19:0/i-13:0/i-16:0) + Cytidine monophosphate
PG(i-12:0/i-19:0) + CDP-DG(i-13:0/i-17:0) => CL(i-12:0/i-19:0/i-13:0/i-17:0) + Cytidine monophosphate
PG(i-12:0/i-19:0) + CDP-DG(i-13:0/i-18:0) => CL(i-12:0/i-19:0/i-13:0/i-18:0) + Cytidine monophosphate
PG(i-12:0/i-19:0) + CDP-DG(i-13:0/i-19:0) => CL(i-12:0/i-19:0/i-13:0/i-19:0) + Cytidine monophosphate
PG(i-12:0/i-19:0) + CDP-DG(i-13:0/i-20:0) => CL(i-12:0/i-19:0/i-13:0/i-20:0) + Cytidine monophosphate
PG(i-12:0/i-19:0) + CDP-DG(i-13:0/i-21:0) => CL(i-12:0/i-19:0/i-13:0/i-21:0) + Cytidine monophosphate
PG(i-12:0/i-19:0) + CDP-DG(i-13:0/i-22:0) => CL(i-12:0/i-19:0/i-13:0/i-22:0) + Cytidine monophosphate
PG(i-12:0/i-19:0) + CDP-DG(i-13:0/i-24:0) => CL(i-12:0/i-19:0/i-13:0/i-24:0) + Cytidine monophosphate
PG(i-12:0/i-19:0) + CDP-DG(i-14:0/18:2(9Z,11Z)) => CL(i-12:0/i-19:0/i-14:0/18:2(9Z,11Z)) + Cytidine monophosphate
PG(i-12:0/i-19:0) + CDP-DG(i-14:0/a-13:0) => CL(i-12:0/i-19:0/i-14:0/a-13:0) + Cytidine monophosphate
PG(i-12:0/i-19:0) + CDP-DG(i-14:0/a-15:0) => CL(i-12:0/i-19:0/i-14:0/a-15:0) + Cytidine monophosphate
PG(i-12:0/i-19:0) + CDP-DG(i-14:0/a-17:0) => CL(i-12:0/i-19:0/i-14:0/a-17:0) + Cytidine monophosphate
PG(i-12:0/i-19:0) + CDP-DG(i-14:0/a-21:0) => CL(i-12:0/i-19:0/i-14:0/a-21:0) + Cytidine monophosphate
PG(i-12:0/i-19:0) + CDP-DG(i-14:0/a-25:0) => CL(i-12:0/i-19:0/i-14:0/a-25:0) + Cytidine monophosphate
PG(i-12:0/i-19:0) + CDP-DG(i-14:0/i-12:0) => CL(i-12:0/i-19:0/i-14:0/i-12:0) + Cytidine monophosphate
PG(i-12:0/i-19:0) + CDP-DG(i-14:0/i-13:0) => CL(i-12:0/i-19:0/i-14:0/i-13:0) + Cytidine monophosphate
PG(i-12:0/i-19:0) + CDP-DG(i-14:0/i-14:0) => CL(i-12:0/i-19:0/i-14:0/i-14:0) + Cytidine monophosphate
PG(i-12:0/i-19:0) + CDP-DG(i-14:0/i-15:0) => CL(i-12:0/i-19:0/i-14:0/i-15:0) + Cytidine monophosphate
PG(i-12:0/i-19:0) + CDP-DG(i-14:0/i-16:0) => CL(i-12:0/i-19:0/i-14:0/i-16:0) + Cytidine monophosphate
PG(i-12:0/i-19:0) + CDP-DG(i-14:0/i-17:0) => CL(i-12:0/i-19:0/i-14:0/i-17:0) + Cytidine monophosphate
PG(i-12:0/i-19:0) + CDP-DG(i-14:0/i-18:0) => CL(i-12:0/i-19:0/i-14:0/i-18:0) + Cytidine monophosphate
PG(i-12:0/i-19:0) + CDP-DG(i-14:0/i-19:0) => CL(i-12:0/i-19:0/i-14:0/i-19:0) + Cytidine monophosphate
PG(i-12:0/i-19:0) + CDP-DG(i-14:0/i-20:0) => CL(i-12:0/i-19:0/i-14:0/i-20:0) + Cytidine monophosphate
PG(i-12:0/i-19:0) + CDP-DG(i-14:0/i-21:0) => CL(i-12:0/i-19:0/i-14:0/i-21:0) + Cytidine monophosphate
PG(i-12:0/i-19:0) + CDP-DG(i-14:0/i-22:0) => CL(i-12:0/i-19:0/i-14:0/i-22:0) + Cytidine monophosphate
PG(i-12:0/i-19:0) + CDP-DG(i-14:0/i-24:0) => CL(i-12:0/i-19:0/i-14:0/i-24:0) + Cytidine monophosphate
PG(i-12:0/i-19:0) + CDP-DG(i-15:0/18:2(9Z,11Z)) => CL(i-12:0/i-19:0/i-15:0/18:2(9Z,11Z)) + Cytidine monophosphate
PG(i-12:0/i-19:0) + CDP-DG(i-15:0/a-13:0) => CL(i-12:0/i-19:0/i-15:0/a-13:0) + Cytidine monophosphate
PG(i-12:0/i-19:0) + CDP-DG(i-15:0/a-15:0) => CL(i-12:0/i-19:0/i-15:0/a-15:0) + Cytidine monophosphate
PG(i-12:0/i-19:0) + CDP-DG(i-15:0/a-17:0) => CL(i-12:0/i-19:0/i-15:0/a-17:0) + Cytidine monophosphate
PG(i-12:0/i-19:0) + CDP-DG(i-15:0/a-21:0) => CL(i-12:0/i-19:0/i-15:0/a-21:0) + Cytidine monophosphate
PG(i-12:0/i-19:0) + CDP-DG(i-15:0/a-25:0) => CL(i-12:0/i-19:0/i-15:0/a-25:0) + Cytidine monophosphate
PG(i-12:0/i-19:0) + CDP-DG(i-15:0/i-12:0) => CL(i-12:0/i-19:0/i-15:0/i-12:0) + Cytidine monophosphate
PG(i-12:0/i-19:0) + CDP-DG(i-15:0/i-13:0) => CL(i-12:0/i-19:0/i-15:0/i-13:0) + Cytidine monophosphate
PG(i-12:0/i-19:0) + CDP-DG(i-15:0/i-14:0) => CL(i-12:0/i-19:0/i-15:0/i-14:0) + Cytidine monophosphate
PG(i-12:0/i-19:0) + CDP-DG(i-15:0/i-15:0) => CL(i-12:0/i-19:0/i-15:0/i-15:0) + Cytidine monophosphate
PG(i-12:0/i-19:0) + CDP-DG(i-15:0/i-16:0) => CL(i-12:0/i-19:0/i-15:0/i-16:0) + Cytidine monophosphate
PG(i-12:0/i-19:0) + CDP-DG(i-15:0/i-17:0) => CL(i-12:0/i-19:0/i-15:0/i-17:0) + Cytidine monophosphate
PG(i-12:0/i-19:0) + CDP-DG(i-15:0/i-18:0) => CL(i-12:0/i-19:0/i-15:0/i-18:0) + Cytidine monophosphate
PG(i-12:0/i-19:0) + CDP-DG(i-15:0/i-19:0) => CL(i-12:0/i-19:0/i-15:0/i-19:0) + Cytidine monophosphate
PG(i-12:0/i-19:0) + CDP-DG(i-15:0/i-20:0) => CL(i-12:0/i-19:0/i-15:0/i-20:0) + Cytidine monophosphate
PG(i-12:0/i-19:0) + CDP-DG(i-15:0/i-21:0) => CL(i-12:0/i-19:0/i-15:0/i-21:0) + Cytidine monophosphate
PG(i-12:0/i-19:0) + CDP-DG(i-15:0/i-22:0) => CL(i-12:0/i-19:0/i-15:0/i-22:0) + Cytidine monophosphate
PG(i-12:0/i-19:0) + CDP-DG(i-15:0/i-24:0) => CL(i-12:0/i-19:0/i-15:0/i-24:0) + Cytidine monophosphate
PG(i-12:0/i-19:0) + CDP-DG(i-16:0/18:2(9Z,11Z)) => CL(i-12:0/i-19:0/i-16:0/18:2(9Z,11Z)) + Cytidine monophosphate
PG(i-12:0/i-19:0) + CDP-DG(i-16:0/a-13:0) => CL(i-12:0/i-19:0/i-16:0/a-13:0) + Cytidine monophosphate
PG(i-12:0/i-19:0) + CDP-DG(i-16:0/a-15:0) => CL(i-12:0/i-19:0/i-16:0/a-15:0) + Cytidine monophosphate
PG(i-12:0/i-19:0) + CDP-DG(i-16:0/a-17:0) => CL(i-12:0/i-19:0/i-16:0/a-17:0) + Cytidine monophosphate
PG(i-12:0/i-19:0) + CDP-DG(i-16:0/a-21:0) => CL(i-12:0/i-19:0/i-16:0/a-21:0) + Cytidine monophosphate
PG(i-12:0/i-19:0) + CDP-DG(i-16:0/a-25:0) => CL(i-12:0/i-19:0/i-16:0/a-25:0) + Cytidine monophosphate
PG(i-12:0/i-19:0) + CDP-DG(i-16:0/i-12:0) => CL(i-12:0/i-19:0/i-16:0/i-12:0) + Cytidine monophosphate
PG(i-12:0/i-19:0) + CDP-DG(i-16:0/i-13:0) => CL(i-12:0/i-19:0/i-16:0/i-13:0) + Cytidine monophosphate
PG(i-12:0/i-19:0) + CDP-DG(i-16:0/i-14:0) => CL(i-12:0/i-19:0/i-16:0/i-14:0) + Cytidine monophosphate
PG(i-12:0/i-19:0) + CDP-DG(i-16:0/i-15:0) => CL(i-12:0/i-19:0/i-16:0/i-15:0) + Cytidine monophosphate
PG(i-12:0/i-19:0) + CDP-DG(i-16:0/i-16:0) => CL(i-12:0/i-19:0/i-16:0/i-16:0) + Cytidine monophosphate
PG(i-12:0/i-19:0) + CDP-DG(i-16:0/i-17:0) => CL(i-12:0/i-19:0/i-16:0/i-17:0) + Cytidine monophosphate
PG(i-12:0/i-19:0) + CDP-DG(i-16:0/i-18:0) => CL(i-12:0/i-19:0/i-16:0/i-18:0) + Cytidine monophosphate
PG(i-12:0/i-19:0) + CDP-DG(i-16:0/i-19:0) => CL(i-12:0/i-19:0/i-16:0/i-19:0) + Cytidine monophosphate
PG(i-12:0/i-19:0) + CDP-DG(i-16:0/i-20:0) => CL(i-12:0/i-19:0/i-16:0/i-20:0) + Cytidine monophosphate
PG(i-12:0/i-19:0) + CDP-DG(i-16:0/i-21:0) => CL(i-12:0/i-19:0/i-16:0/i-21:0) + Cytidine monophosphate
PG(i-12:0/i-19:0) + CDP-DG(i-16:0/i-22:0) => CL(i-12:0/i-19:0/i-16:0/i-22:0) + Cytidine monophosphate
PG(i-12:0/i-19:0) + CDP-DG(i-16:0/i-24:0) => CL(i-12:0/i-19:0/i-16:0/i-24:0) + Cytidine monophosphate
PG(i-12:0/i-19:0) + CDP-DG(i-17:0/18:2(9Z,11Z)) => CL(i-12:0/i-19:0/i-17:0/18:2(9Z,11Z)) + Cytidine monophosphate
PG(i-12:0/i-19:0) + CDP-DG(i-17:0/a-13:0) => CL(i-12:0/i-19:0/i-17:0/a-13:0) + Cytidine monophosphate
PG(i-12:0/i-19:0) + CDP-DG(i-17:0/a-15:0) => CL(i-12:0/i-19:0/i-17:0/a-15:0) + Cytidine monophosphate
PG(i-12:0/i-19:0) + CDP-DG(i-17:0/a-17:0) => CL(i-12:0/i-19:0/i-17:0/a-17:0) + Cytidine monophosphate
PG(i-12:0/i-19:0) + CDP-DG(i-17:0/a-21:0) => CL(i-12:0/i-19:0/i-17:0/a-21:0) + Cytidine monophosphate
PG(i-12:0/i-19:0) + CDP-DG(i-17:0/a-25:0) => CL(i-12:0/i-19:0/i-17:0/a-25:0) + Cytidine monophosphate
PG(i-12:0/i-19:0) + CDP-DG(i-17:0/i-12:0) => CL(i-12:0/i-19:0/i-17:0/i-12:0) + Cytidine monophosphate
PG(i-12:0/i-19:0) + CDP-DG(i-17:0/i-13:0) => CL(i-12:0/i-19:0/i-17:0/i-13:0) + Cytidine monophosphate